One subsystem of Pseudomonas_aeruginosa_S86968_SEED_model (liaochen1988/Source_code_for_Pseudomonas_Metabolomics_Paper), a genome-scale metabolic model of Pseudomonas aeruginosa: 3 reactions and 2 genes.
The model file names no subsystems; reactions are grouped by the subsystem or pathway that their identifiers have in BiGG, VMH, KEGG or MetaCyc, so a group may be only a fragment of its pathway.

1. trans-2-Methyl-5-isopropylhexa-2,5-dienal dehydrogenase, EC 1.2.1.-
   H2O + NAD + trans-2-Methyl-5-isopropylhexa-2,5-dienal <=> NADH + 2 H+ + trans-2-Methyl-5-isopropylhexa-2,5-dienoic acid  (cytosol_0)
   Genes: fig|287.6631.peg.2011

2. cis-2-Methyl-5-isopropylhexa-2,5-dienal dehydrogenase, EC 1.2.1.-
   H2O + NAD + cis-2-Methyl-5-isopropylhexa-2,5-dienal <=> NADH + 2 H+ + cis-2-Methyl-5-isopropylhexa-2,5-dienoic acid  (cytosol_0)
   Genes: fig|287.6631.peg.2011

3. 3-Isopropylbut-3-enoyl-CoA thioesterase, EC 3.1.2.-
   H2O + 3-Isopropylbut-3-enoyl-CoA <=> CoA + 2 H+ + 3-Isopropylbut-3-enoic acid  (cytosol_0)
   Genes: fig|287.6631.peg.1437

Subsystem: Limonene and pinene degradation